Reactions with no subsystem in Lactobacillus helveticus (part 2 of 2)
Subsystem of Lactobacillus helveticus strain D76 (Tjmoutinho/Lactobacillus), a genome-scale metabolic model of Lactobacillus helveticus. It holds 271 reactions and 193 genes.

139. 10-methyl-dodecanoyl-ACP:malonyl-[acyl-carrier-protein] C-acyltransferase (decarboxylating), EC 2.3.1.0
   Malonyl-acyl-carrierprotein- + 10-methyl-dodecanoyl-ACP -> CO2 + ACP + 12-methyl-3-oxo-tetra-decanoyl-ACP  (cytosol)
   Genes: 1587__SBML_DOT*SBML_DOT__peg_._1771 and 1587__SBML_DOT*SBML_DOT__peg_._1775

140. 12-methyl-3-oxo-tetra-decanoyl-ACP:NADP+ oxidoreductase, EC 1.1.1.0
   NADPH + H+ + 12-methyl-3-oxo-tetra-decanoyl-ACP -> NADP + 12-methyl-3-hydroxy-tetra-decanoyl-ACP  (cytosol)

141. 12-methyl-3-hydroxy-tetra-decanoyl-ACP hydro-lyase, EC 4.2.1.0
   12-methyl-3-hydroxy-tetra-decanoyl-ACP -> H2O + 12-methyl-trans-tetra-dec-2-enoyl-ACP  (cytosol)

142. 12-methyl-trans-tetra-dec-2-enoyl-ACP:NAD+ oxidoreductase (A-specific), EC 1.3.1.0
   NADH + H+ + 12-methyl-trans-tetra-dec-2-enoyl-ACP -> NAD + 12-methyl-tetra-decanoyl-ACP  (cytosol)
   Genes: 1587__SBML_DOT*SBML_DOT__peg_._1781

143. 12-methyl-tetra-decanoyl-ACP:malonyl-[acyl-carrier-protein] C-acyltransferase (decarboxylating), EC 2.3.1.0
   Malonyl-acyl-carrierprotein- + 12-methyl-tetra-decanoyl-ACP -> CO2 + ACP + 14-methyl-3-oxo-hexa-decanoyl-ACP  (cytosol)
   Genes: 1587__SBML_DOT*SBML_DOT__peg_._1771 and 1587__SBML_DOT*SBML_DOT__peg_._1775

144. 14-methyl-3-oxo-hexa-decanoyl-ACP:NADP+ oxidoreductase, EC 1.1.1.0
   NADPH + H+ + 14-methyl-3-oxo-hexa-decanoyl-ACP -> NADP + 14-methyl-3-hydroxy-hexa-decanoyl-ACP  (cytosol)

145. 14-methyl-3-hydroxy-hexa-decanoyl-ACP hydro-lyase, EC 4.2.1.0
   14-methyl-3-hydroxy-hexa-decanoyl-ACP -> H2O + 14-methyl-trans-hexa-dec-2-enoyl-ACP  (cytosol)

146. 14-methyl-trans-hexa-dec-2-enoyl-ACP:NAD+ oxidoreductase (A-specific), EC 1.3.1.0
   NADH + H+ + 14-methyl-trans-hexa-dec-2-enoyl-ACP -> NAD + 14-methyl-hexa-decanoyl-ACP  (cytosol)
   Genes: 1587__SBML_DOT*SBML_DOT__peg_._1781

147. DNA replication
   -> DNA replication  (cytosol)
   Genes: (1587__SBML_DOT*SBML_DOT__peg_._1963 or 1587__SBML_DOT*SBML_DOT__peg_._338) and 1587__SBML_DOT*SBML_DOT__peg_._1170 and 1587__SBML_DOT*SBML_DOT__peg_._1176 and 1587__SBML_DOT*SBML_DOT__peg_._1573 and 1587__SBML_DOT*SBML_DOT__peg_._1575 and 1587__SBML_DOT*SBML_DOT__peg_._1576 and 1587__SBML_DOT*SBML_DOT__peg_._1579 and 1587__SBML_DOT*SBML_DOT__peg_._1580 and 1587__SBML_DOT*SBML_DOT__peg_._197 and 1587__SBML_DOT*SBML_DOT__peg_._2069 and 1587__SBML_DOT*SBML_DOT__peg_._344 and 1587__SBML_DOT*SBML_DOT__peg_._345 and 1587__SBML_DOT*SBML_DOT__peg_._352 and 1587__SBML_DOT*SBML_DOT__peg_._363 and 1587__SBML_DOT*SBML_DOT__peg_._573 and 1587__SBML_DOT*SBML_DOT__peg_._574 and 1587__SBML_DOT*SBML_DOT__peg_._738 and 1587__SBML_DOT*SBML_DOT__peg_._760 and 1587__SBML_DOT*SBML_DOT__peg_._959

148. ATP:D-ribose-5-phosphate 1-phosphotransferase, EC 2.7.1.18
   ATP + H+ + ribose-5-phosphate <-> ADP + Ribose 1,5-bisphosphate  (cytosol)
   Genes: 1587__SBML_DOT*SBML_DOT__peg_._75

149. isohexadecanoyl-phosphatidate cytidylyltransferase, EC 2.7.7.41
   CTP + 1,2-diisohexadecanoyl-sn-glycerol 3-phosphate <-> PPi + H+ + CDP-1,2-diisohexadecanoylglycerol  (cytosol)
   Genes: 1587__SBML_DOT*SBML_DOT__peg_._703

150. rxn03463, EC 2.4.99.8
   CMP-N-acetylneuraminate + GT1a <-> CMP + H+ + GQ1  (cytosol)
   Genes: 1587__SBML_DOT*SBML_DOT__peg_._766

151. Acylneuraminyl hydrolase, EC 3.2.1.18
   Neu5Ac + GT1b <-> H2O + GQ1  (cytosol)
   Genes: 1587__SBML_DOT*SBML_DOT__peg_._244

152. Lactose galactohydrolase, EC 3.2.1.108, 3.2.1.23
   H2O + LACT <-> D-Glucose + Galactose  (cytosol)
   Genes: 1587__SBML_DOT*SBML_DOT__peg_._901 or 1587__SBML_DOT*SBML_DOT__peg_._892 or 1587__SBML_DOT*SBML_DOT__peg_._902 or 1587__SBML_DOT*SBML_DOT__peg_._892

153. D-glucose aldose-ketose-isomerase, EC 5.3.1.5
   D-Glucose <-> D-Fructose  (cytosol)
   Genes: 1587__SBML_DOT*SBML_DOT__peg_._70

154. ATP:D-fructose 6-phosphotransferase, EC 2.7.1.1, 2.7.1.4
   ATP + D-Fructose <-> ADP + H+ + D-fructose-6-phosphate  (cytosol)
   Genes: 1587__SBML_DOT*SBML_DOT__peg_._1554

155. ITP:D-fructose-6-phosphate 1-phosphotransferase, EC 2.7.1.11
   ITP + D-fructose-6-phosphate <-> H+ + IDP + D-fructose-1,6-bisphosphate  (cytosol)
   Genes: 1587__SBML_DOT*SBML_DOT__peg_._1610 or 1587__SBML_DOT*SBML_DOT__peg_._1611

156. UTP:D-fructose-6-phosphate 1-phosphotransferase, EC 2.7.1.11
   UTP + D-fructose-6-phosphate <-> UDP + H+ + D-fructose-1,6-bisphosphate  (cytosol)
   Genes: 1587__SBML_DOT*SBML_DOT__peg_._1610 or 1587__SBML_DOT*SBML_DOT__peg_._1611

157. ADP:D-fructose-6-phosphate 1-phosphotransferase, EC 2.7.1.146
   ADP + D-fructose-6-phosphate <-> AMP + 2 H+ + D-fructose-1,6-bisphosphate  (cytosol)
   Genes: 1587__SBML_DOT*SBML_DOT__peg_._1726 or 1587__SBML_DOT*SBML_DOT__peg_._2147

158. CTP:D-fructose-6-phosphate 1-phosphotransferase, EC 2.7.1.11
   CTP + D-fructose-6-phosphate <-> H+ + CDP + D-fructose-1,6-bisphosphate  (cytosol)
   Genes: 1587__SBML_DOT*SBML_DOT__peg_._1610 or 1587__SBML_DOT*SBML_DOT__peg_._1611

159. D-mannose-6-phosphate aldose-ketose-isomerase, EC 5.3.1.8
   D-mannose-6-phosphate <-> D-fructose-6-phosphate  (cytosol)
   Genes: 1587__SBML_DOT*SBML_DOT__peg_._63

160. D-glucose-6-phosphate aldose-ketose-isomerase, EC 5.3.1.9
   D-glucose-6-phosphate <-> D-fructose-6-phosphate  (cytosol)
   Genes: 1587__SBML_DOT*SBML_DOT__peg_._70

161. beta-D-fructose-2,6-bisphosphate 2-phosphohydrolase, EC 3.1.3.46
   H2O + D-Fructose 2,6-bisphosphate <-> Phosphate + 2 H+ + D-fructose-6-phosphate  (cytosol)
   Genes: 1587__SBML_DOT*SBML_DOT__peg_._853

162. beta-glucosidase (methyl-alpha-D-glucoside), EC 3.2.1.21
   H2O + alpha-Methyl-D-glucoside <-> D-Glucose + Methanol  (cytosol)
   Genes: 1587__SBML_DOT*SBML_DOT__peg_._244

163. beta-glucosidase, EC 3.2.1.21
   H2O + beta-Methylglucoside <-> D-Glucose + Methanol  (cytosol)
   Genes: 1587__SBML_DOT*SBML_DOT__peg_._244

164. Gal-beta1->3GalNAc-beta1->4Gal-beta1->4Glc-beta1->1'Cer galactohydrolase, EC 3.2.1.23
   H2O + GA1 <-> Galactose + GA2  (cytosol)
   Genes: 1587__SBML_DOT*SBML_DOT__peg_._892

165. rxn06752, EC 3.2.1.18
   H2O + GM2 <-> Neu5Ac + GA2  (cytosol)
   Genes: 1587__SBML_DOT*SBML_DOT__peg_._244

166. rxn06394, EC 3.2.1.18
   Neu5Ac + LacCer <-> H2O + GM3  (cytosol)
   Genes: 1587__SBML_DOT*SBML_DOT__peg_._244

167. rxn03467, EC 3.2.1.18
   H2O + GT1b <-> Neu5Ac + GD1b  (cytosol)
   Genes: 1587__SBML_DOT*SBML_DOT__peg_._244

168. rxn06760, EC 3.2.1.18
   Neu5Ac + GM1 <-> H2O + GD1a  (cytosol)
   Genes: 1587__SBML_DOT*SBML_DOT__peg_._244

169. rxn03185, EC 2.4.99.8
   CMP-N-acetylneuraminate + GD1a <-> CMP + H+ + GT1b  (cytosol)
   Genes: 1587__SBML_DOT*SBML_DOT__peg_._766

170. rxn06759, EC 2.4.99.8
   CMP-N-acetylneuraminate + GM1 <-> CMP + H+ + GD1b  (cytosol)
   Genes: 1587__SBML_DOT*SBML_DOT__peg_._766

171. ATP:nucleoside-phosphate phosphotransferase, EC 2.7.4.4
   ATP + Nucleoside phosphate <-> ADP + NDP  (cytosol)
   Genes: 1587__SBML_DOT*SBML_DOT__peg_._762

172. L-Serine hydro-lyase (adding homocysteine), EC 4.2.1.22
   L-Serine + Homocysteine <-> H2O + Cystathionine  (cytosol)
   Genes: 1587__SBML_DOT*SBML_DOT__peg_._1795 or 1587__SBML_DOT*SBML_DOT__peg_._1795

173. CDP-diacylglycerol synthetase (n-C14:1), EC 2.7.7.41
   CTP + 1,2-ditetradec-7-enoyl-sn-glycerol 3-phosphate <-> PPi + H+ + CDP-1,2-ditetradec-7-enoylglycerol  (cytosol)
   Genes: 1587__SBML_DOT*SBML_DOT__peg_._703

174. O3-acetyl-L-serine:thiosulfate 2-amino-2-carboxyethyltransferase (reducing, L-cysteine-forming), EC 2.5.1.47, 2.5.1.49
   H2S2O3 + O-Acetyl-L-serine + trdrd -> Acetate + H+ + Sulfite + L-Cysteine + trdox  (cytosol)
   Genes: 1587__SBML_DOT*SBML_DOT__peg_._683

175. citrate oxaloacetate-lyase (forming acetate from the pro-S carboxymethyl group of citrate), EC 4.1.3.6
   Citrate <-> Acetate + Oxaloacetate  (cytosol)
   Genes: 1587__SBML_DOT*SBML_DOT__peg_._292 or 1587__SBML_DOT*SBML_DOT__peg_._293 or 1587__SBML_DOT*SBML_DOT__peg_._291

176. rxn02687, EC 1.1.1.379, 1.2.1.-
   NAD + (R)-Mandelate <-> NADH + H+ + Benzoylformate  (cytosol)
   Genes: 1587__SBML_DOT*SBML_DOT__peg_._217

177. ATP:sedoheptulose 1-phosphotransferase, EC 2.7.1.3
   ATP + Volemulose <-> ADP + Sedoheptulose 1-phosphate  (cytosol)
   Genes: 1587__SBML_DOT*SBML_DOT__peg_._1949

178. reduced-riboflavin:NAD+ oxidoreductase, EC 1.5.1.30, 1.5.1.41
   NADH + 2 H+ + Riboflavin <-> NAD + Reduced riboflavin  (cytosol)
   Genes: 1587__SBML_DOT*SBML_DOT__peg_._769 or 1587__SBML_DOT*SBML_DOT__peg_._771

179. NAD kinase (dTTP), EC 2.7.1.23
   NAD + TTP <-> NADP + H+ + dTDP  (cytosol)
   Genes: 1587__SBML_DOT*SBML_DOT__peg_._2243

180. methionyl aminopeptidase
   H2O + gly-pro-L -> Glycine + L-Proline  (cytosol)
   Genes: 1587__SBML_DOT*SBML_DOT__peg_._2199 or 1587__SBML_DOT*SBML_DOT__peg_._775

181. isotetradecanoyl-phosphatidate cytidylyltransferase, EC 2.7.7.41
   CTP + 1,2-diisotetradecanoyl-sn-glycerol 3-phosphate <-> PPi + H+ + CDP-1,2-diisotetradecanoylglycerol  (cytosol)
   Genes: 1587__SBML_DOT*SBML_DOT__peg_._703

182. lactate oxidation, EC 1.1.2.3
   L-Lactate + Ubiquinone-8 -> Pyruvate + Ubiquinol-8  (cytosol)
   Genes: 1587__SBML_DOT*SBML_DOT__peg_._1293 or 1587__SBML_DOT*SBML_DOT__peg_._284 or 1587__SBML_DOT*SBML_DOT__peg_._928

183. Biuret amidohydrolase, EC 3.5.1.84
   H2O + H+ + Biuret <-> CO2 + NH3 + Urea  (cytosol)
   Genes: 1587__SBML_DOT*SBML_DOT__peg_._1499 or 1587__SBML_DOT*SBML_DOT__peg_._188

184. 14-methyl-trans-pentadec-2-enoyl-ACP:NAD+ oxidoreductase (A-specific), EC 1.3.1.0
   NADH + H+ + 14-methyl-trans-pentadec-2-enoyl-ACP -> NAD + 14-methyl-pentadecanoyl-ACP  (cytosol)
   Genes: 1587__SBML_DOT*SBML_DOT__peg_._1781

185. Undecaprenyl-diphospho-N-acetylmuramoyl-(N-acetylglucosamine)-, EC 6.3.1.2
   ATP + NH3 + Undecaprenyl-diphospho-N-acetylmuramoyl-(N-acetylglucosamine)-L-alanyl-D-glutamyl-L-lysyl-D-alanyl-D-alanine -> ADP + Phosphate + H+ + Undecaprenyl-diphospho-N-acetylmuramoyl-(N-acetylglucosamine)-L-alanyl-D-glutaminyl-L-lysyl-D-alanyl-D-alanine  (cytosol)
   Genes: 1587__SBML_DOT*SBML_DOT__peg_._910

186. 10-methyl-trans-undec-2-enoyl-ACP:NAD+ oxidoreductase (A-specific), EC 1.3.1.0
   NADH + H+ + 10-methyl-trans-undec-2-enoyl-ACP -> NAD + 10-methyl-undecanoyl-ACP  (cytosol)
   Genes: 1587__SBML_DOT*SBML_DOT__peg_._1781

187. 10-methyl-undecanoyl-ACP:malonyl-[acyl-carrier-protein] C-acyltransferase (decarboxylating), EC 2.3.1.0
   Malonyl-acyl-carrierprotein- + 10-methyl-undecanoyl-ACP -> CO2 + ACP + 12-methyl-3-oxo-tridecanoyl-ACP  (cytosol)
   Genes: 1587__SBML_DOT*SBML_DOT__peg_._1771 and 1587__SBML_DOT*SBML_DOT__peg_._1775

188. 6-methyl-trans-hept-2-enoyl-ACP:NAD+ oxidoreductase (A-specific), EC 1.3.1.0
   NADH + H+ + 6-methyl-trans-hept-2-enoyl-ACP -> NAD + 6-methyl-heptanoyl-ACP  (cytosol)
   Genes: 1587__SBML_DOT*SBML_DOT__peg_._1781

189. 6-methyl-heptanoyl-ACP:malonyl-[acyl-carrier-protein] C-acyltransferase (decarboxylating), EC 2.3.1.0
   Malonyl-acyl-carrierprotein- + 6-methyl-heptanoyl-ACP -> CO2 + ACP + 8-methyl-3-oxo-nonanoyl-ACP  (cytosol)
   Genes: 1587__SBML_DOT*SBML_DOT__peg_._1771 and 1587__SBML_DOT*SBML_DOT__peg_._1775

190. guanylate kinase (GMP:dATP)
   H+ + dATP + GMP <-> GDP + dADP  (cytosol)
   Genes: 1587__SBML_DOT*SBML_DOT__peg_._762

191. rxn03282, EC 1.1.1.1
   NAD + 5beta-Cholestane-3alpha,7alpha,26-triol <-> NADH + H+ + 3alpha,7alpha-Dihydroxy-5beta-cholestan-26-al  (cytosol)
   Genes: 1587__SBML_DOT*SBML_DOT__peg_._1998 or 1587__SBML_DOT*SBML_DOT__peg_._456

192. RNA transcription
   -> RNA transcription  (cytosol)
   Genes: 1587__SBML_DOT*SBML_DOT__peg_._1242 and 1587__SBML_DOT*SBML_DOT__peg_._1278 and 1587__SBML_DOT*SBML_DOT__peg_._1279 and 1587__SBML_DOT*SBML_DOT__peg_._1476 and 1587__SBML_DOT*SBML_DOT__peg_._1477 and 1587__SBML_DOT*SBML_DOT__peg_._1582 and 1587__SBML_DOT*SBML_DOT__peg_._647 and 1587__SBML_DOT*SBML_DOT__peg_._698 and 1587__SBML_DOT*SBML_DOT__peg_._739

193. CDP-diacylglycerol synthetase (n-C12:0), EC 2.7.7.41
   CTP + 1,2-didodecanoyl-sn-glycerol 3-phosphate <-> PPi + H+ + CDP-1,2-didodecanoylglycerol  (cytosol)
   Genes: 1587__SBML_DOT*SBML_DOT__peg_._703

194. aminopeptidase, EC 3.4.13.18
   H2O + Ala-Leu -> L-Alanine + L-Leucine  (cytosol)
   Genes: 1587__SBML_DOT*SBML_DOT__peg_._2199 or 1587__SBML_DOT*SBML_DOT__peg_._775

195. isotetradecanoyl-lipoteichoic acid synthesis (n=24), linked, unsubstituted, EC 2.7.8.12
   24 CDPglycerol + Diglucosyl-1,2 diisotetradecanoylglycerol <-> 24 CMP + 24 H+ + Isotetradecanoyllipoteichoic acid (n=24), linked, unsubstituted  (cytosol)
   Genes: 1587__SBML_DOT*SBML_DOT__peg_._2064

196. isotetradecanoyl-lipoteichoic acid synthesis (n=24), unlinked, D-alanine substituted
   24 ATP + 24 D-Alanine + Isotetradecanoyllipoteichoic acid (n=24), linked, unsubstituted -> 24 PPi + 24 AMP + 48 H+ + Isotetradecanoyllipoteichoic acid (n=24), linked, D-alanine substituted  (cytosol)
   Genes: 1587__SBML_DOT*SBML_DOT__peg_._1642

197. isotetradecanoyl-lipoteichoic acid synthesis (n=24), linked, glucose substituted, EC 2.4.1.52
   24 UDP-glucose + Isotetradecanoyllipoteichoic acid (n=24), linked, unsubstituted <-> 24 UDP + Isotetradecanoyllipoteichoic acid (n=24), linked, glucose substituted  (cytosol)
   Genes: 1587__SBML_DOT*SBML_DOT__peg_._2056

198. Secondary_alcohol:NAD+ oxidoreductase, EC 1.1.1.1
   NAD + Secondary alcohol <-> NADH + H+ + Ketone  (cytosol)
   Genes: 1587__SBML_DOT*SBML_DOT__peg_._1998 or 1587__SBML_DOT*SBML_DOT__peg_._456

199. Protein biosynthesis
   -> Protein biosynthesis  (cytosol)
   Genes: (1587__SBML_DOT*SBML_DOT__peg_._1201 or 1587__SBML_DOT*SBML_DOT__peg_._921) and (1587__SBML_DOT*SBML_DOT__peg_._1255 or 1587__SBML_DOT*SBML_DOT__peg_._49) and 1587__SBML_DOT*SBML_DOT__peg_._1064 and 1587__SBML_DOT*SBML_DOT__peg_._1093 and 1587__SBML_DOT*SBML_DOT__peg_._1135 and 1587__SBML_DOT*SBML_DOT__peg_._1183 and 1587__SBML_DOT*SBML_DOT__peg_._1197 and 1587__SBML_DOT*SBML_DOT__peg_._1210 and 1587__SBML_DOT*SBML_DOT__peg_._1211 and 1587__SBML_DOT*SBML_DOT__peg_._1235 and 1587__SBML_DOT*SBML_DOT__peg_._1236 and 1587__SBML_DOT*SBML_DOT__peg_._1241 and 1587__SBML_DOT*SBML_DOT__peg_._1243 and 1587__SBML_DOT*SBML_DOT__peg_._1244 and 1587__SBML_DOT*SBML_DOT__peg_._1245 and 1587__SBML_DOT*SBML_DOT__peg_._1249 and 1587__SBML_DOT*SBML_DOT__peg_._1250 and 1587__SBML_DOT*SBML_DOT__peg_._1251 and 1587__SBML_DOT*SBML_DOT__peg_._1252 and 1587__SBML_DOT*SBML_DOT__peg_._1253 and 1587__SBML_DOT*SBML_DOT__peg_._1254 and 1587__SBML_DOT*SBML_DOT__peg_._1256 and 1587__SBML_DOT*SBML_DOT__peg_._1257 and 1587__SBML_DOT*SBML_DOT__peg_._1258 and 1587__SBML_DOT*SBML_DOT__peg_._1259 and 1587__SBML_DOT*SBML_DOT__peg_._1260 and 1587__SBML_DOT*SBML_DOT__peg_._1261 and 1587__SBML_DOT*SBML_DOT__peg_._1262 and 1587__SBML_DOT*SBML_DOT__peg_._1263 and 1587__SBML_DOT*SBML_DOT__peg_._1264 and 1587__SBML_DOT*SBML_DOT__peg_._1265 and 1587__SBML_DOT*SBML_DOT__peg_._1266 and 1587__SBML_DOT*SBML_DOT__peg_._1267 and 1587__SBML_DOT*SBML_DOT__peg_._1268 and 1587__SBML_DOT*SBML_DOT__peg_._1269 and 1587__SBML_DOT*SBML_DOT__peg_._1271 and 1587__SBML_DOT*SBML_DOT__peg_._1272 and 1587__SBML_DOT*SBML_DOT__peg_._1283 and 1587__SBML_DOT*SBML_DOT__peg_._1287 and 1587__SBML_DOT*SBML_DOT__peg_._1301 and 1587__SBML_DOT*SBML_DOT__peg_._1353 and 1587__SBML_DOT*SBML_DOT__peg_._1357 and 1587__SBML_DOT*SBML_DOT__peg_._1369 and 1587__SBML_DOT*SBML_DOT__peg_._149 and 1587__SBML_DOT*SBML_DOT__peg_._1559 and 1587__SBML_DOT*SBML_DOT__peg_._1572 and 1587__SBML_DOT*SBML_DOT__peg_._1574 and 1587__SBML_DOT*SBML_DOT__peg_._1581 and 1587__SBML_DOT*SBML_DOT__peg_._173 and 1587__SBML_DOT*SBML_DOT__peg_._198 and 1587__SBML_DOT*SBML_DOT__peg_._1982 and 1587__SBML_DOT*SBML_DOT__peg_._199 and 1587__SBML_DOT*SBML_DOT__peg_._2072 and 1587__SBML_DOT*SBML_DOT__peg_._2073 and 1587__SBML_DOT*SBML_DOT__peg_._2074 and 1587__SBML_DOT*SBML_DOT__peg_._317 and 1587__SBML_DOT*SBML_DOT__peg_._318 and 1587__SBML_DOT*SBML_DOT__peg_._335 and 1587__SBML_DOT*SBML_DOT__peg_._614 and 1587__SBML_DOT*SBML_DOT__peg_._649 and 1587__SBML_DOT*SBML_DOT__peg_._650 and 1587__SBML_DOT*SBML_DOT__peg_._656 and 1587__SBML_DOT*SBML_DOT__peg_._708 and 1587__SBML_DOT*SBML_DOT__peg_._727 and 1587__SBML_DOT*SBML_DOT__peg_._730 and 1587__SBML_DOT*SBML_DOT__peg_._751 and 1587__SBML_DOT*SBML_DOT__peg_._759 and 1587__SBML_DOT*SBML_DOT__peg_._776 and 1587__SBML_DOT*SBML_DOT__peg_._777 and 1587__SBML_DOT*SBML_DOT__peg_._930 and 1587__SBML_DOT*SBML_DOT__peg_._931 and 1587__SBML_DOT*SBML_DOT__peg_._946 and 1587__SBML_DOT*SBML_DOT__peg_._947 and 1587__SBML_DOT*SBML_DOT__peg_._958 and 1587__SBML_DOT*SBML_DOT__peg_._97

200. CDP-diacylglycerol synthetase (n-C16:1), EC 2.7.7.41
   CTP + 1,2-dihexadec-9-enoyl-sn-glycerol 3-phosphate <-> PPi + H+ + CDP-1,2-dihexadec-9-enoylglycerol  (cytosol)
   Genes: 1587__SBML_DOT*SBML_DOT__peg_._703

201. anteisopentadecanoyl-phosphatidate cytidylyltransferase, EC 2.7.7.41
   CTP + 1,2-dianteisopentadecanoyl-sn-glycerol 3-phosphate <-> PPi + H+ + CDP-1,2-dianteisopentadecanoylglycerol  (cytosol)
   Genes: 1587__SBML_DOT*SBML_DOT__peg_._703

202. UDPglucosamine 4-epimerase, EC 5.1.3.16
   UDP-glucosamine <-> UDP-galactosamine  (cytosol)
   Genes: 1587__SBML_DOT*SBML_DOT__peg_._903

203. Arbutin 6-phosphate glucohydrolase, EC 3.2.1.86
   H2O + Arbutin-6P <-> D-glucose-6-phosphate + Quinol  (cytosol)
   Genes: 1587__SBML_DOT*SBML_DOT__peg_._1021 or 1587__SBML_DOT*SBML_DOT__peg_._237 or 1587__SBML_DOT*SBML_DOT__peg_._238 or 1587__SBML_DOT*SBML_DOT__peg_._244 or 1587__SBML_DOT*SBML_DOT__peg_._41 or 1587__SBML_DOT*SBML_DOT__peg_._42

204. 6-phospho-beta-glucosidase
   H2O + Salicin-6P -> D-glucose-6-phosphate + Saligenin  (cytosol)
   Genes: 1587__SBML_DOT*SBML_DOT__peg_._1021 or 1587__SBML_DOT*SBML_DOT__peg_._237 or 1587__SBML_DOT*SBML_DOT__peg_._238 or 1587__SBML_DOT*SBML_DOT__peg_._244 or 1587__SBML_DOT*SBML_DOT__peg_._41 or 1587__SBML_DOT*SBML_DOT__peg_._42

205. ATP:erythritol 4-phosphotransferase, EC 2.7.1.27
   ATP + Phycite <-> ADP + D-Erythritol 4-phosphate  (cytosol)
   Genes: 1587__SBML_DOT*SBML_DOT__peg_._1699 or 1587__SBML_DOT*SBML_DOT__peg_._1700 or 1587__SBML_DOT*SBML_DOT__peg_._1701

206. 3-Oxooctodecanoyl-ACP:malonyl-[acyl-carrier-protein] C-acyltransferase (decarboxylating), EC 2.3.1.0
   hexadecanoyl-acp + Malonyl-acyl-carrierprotein- -> CO2 + ACP + 3-Oxooctodecanoyl-ACP  (cytosol)
   Genes: 1587__SBML_DOT*SBML_DOT__peg_._1771 and 1587__SBML_DOT*SBML_DOT__peg_._1775

207. rxn04132
   H2O + 5-Hydroxyisourate -> CO2 + H+ + (R)-Allantoin  (cytosol)

208. anteisopentadecanoyl-lipoteichoic acid synthesis (n=24), linked, unsubstituted, EC 2.7.8.12
   24 CDPglycerol + Diglucosyl-1,2 dianteisopentadecanoylglycerol <-> 24 CMP + 24 H+ + Anteisopentadecanoyllipoteichoic acid (n=24), linked, unsubstituted  (cytosol)
   Genes: 1587__SBML_DOT*SBML_DOT__peg_._2064

209. anteisopentadecanoyl-lipoteichoic acid synthesis (n=24), linked, glucose substituted, EC 2.4.1.52
   24 UDP-glucose + Anteisopentadecanoyllipoteichoic acid (n=24), linked, unsubstituted <-> 24 UDP + Anteisopentadecanoyllipoteichoic acid (n=24), linked, glucose substituted  (cytosol)
   Genes: 1587__SBML_DOT*SBML_DOT__peg_._2056

210. anteisopentadecanoyl-lipoteichoic acid synthesis (n=24), unlinked, D-alanine substituted
   24 ATP + 24 D-Alanine + Anteisopentadecanoyllipoteichoic acid (n=24), linked, unsubstituted -> 24 PPi + 24 AMP + 47 H+ + Anteisopentadecanoyllipoteichoic acid (n=24), linked, D-alanine substituted  (cytosol)
   Genes: 1587__SBML_DOT*SBML_DOT__peg_._1642

211. ATP:protein-L-histidine N(pi)-phosphotransferase, EC 2.7.13.1
   ATP + Protein histidine <-> ADP + H+ + Protein N-pros-phosphohistidine  (cytosol)
   Genes: 1587__SBML_DOT*SBML_DOT__peg_._2008 or 1587__SBML_DOT*SBML_DOT__peg_._59

212. L-Serine hydro-lyase (adding homocysteine), EC 4.2.1.22
   L-Serine + Selenohomocysteine <-> H2O + Selenocystathionine  (cytosol)
   Genes: 1587__SBML_DOT*SBML_DOT__peg_._1795

213. CDP-diacylglycerol synthetase (n-C18:1), EC 2.7.7.41
   CTP + 1,2-dioctadec-11-enoyl-sn-glycerol 3-phosphate <-> PPi + H+ + CDP-1,2-dioctadec-11-enoylglycerol  (cytosol)
   Genes: 1587__SBML_DOT*SBML_DOT__peg_._703

214. rxn06750, EC 2.4.99.8
   CMP-N-acetylneuraminate + GM2 <-> CMP + H+ + GD2  (cytosol)
   Genes: 1587__SBML_DOT*SBML_DOT__peg_._766

215. CDP-diacylglycerol synthetase (n-C16:0), EC 2.7.7.41
   CTP + 1,2-dihexadecanoyl-sn-glycerol 3-phosphate <-> PPi + H+ + CDP-1,2-dihexadecanoylglycerol  (cytosol)
   Genes: 1587__SBML_DOT*SBML_DOT__peg_._703

216. 4-methyl-trans-pent-2-enoyl-ACP:NAD+ oxidoreductase (A-specific), EC 1.3.1.0
   NADH + H+ + 4-methyl-trans-pent-2-enoyl-ACP -> NAD + 4-methyl-pentanoyl-ACP  (cytosol)
   Genes: 1587__SBML_DOT*SBML_DOT__peg_._1781

217. 4-methyl-pentanoyl-ACP:malonyl-[acyl-carrier-protein] C-acyltransferase (decarboxylating), EC 2.3.1.0
   Malonyl-acyl-carrierprotein- + 4-methyl-pentanoyl-ACP -> CO2 + ACP + 6-methyl-3-oxo-heptanoyl-ACP  (cytosol)
   Genes: 1587__SBML_DOT*SBML_DOT__peg_._1771 and 1587__SBML_DOT*SBML_DOT__peg_._1775

218. 12-methyl-trans-tridec-2-enoyl-ACP:NAD+ oxidoreductase (A-specific), EC 1.3.1.0
   NADH + H+ + 12-methyl-trans-tridec-2-enoyl-ACP -> NAD + 12-methyl-tridecanoyl-ACP  (cytosol)
   Genes: 1587__SBML_DOT*SBML_DOT__peg_._1781

219. 12-methyl-tridecanoyl-ACP:malonyl-[acyl-carrier-protein] C-acyltransferase (decarboxylating), EC 2.3.1.0
   Malonyl-acyl-carrierprotein- + 12-methyl-tridecanoyl-ACP -> CO2 + ACP + 14-methyl-3-oxo-pentadecanoyl-ACP  (cytosol)
   Genes: 1587__SBML_DOT*SBML_DOT__peg_._1771 and 1587__SBML_DOT*SBML_DOT__peg_._1775

220. [Protein]-L-serine epimerase, EC 5.1.1.16
   Protein serine <-> [Protein]-D-serine  (cytosol)
   Genes: 1587__SBML_DOT*SBML_DOT__peg_._1126

221. ADP:D-ribose-5-phosphate adenylyltransferase, EC 2.7.7.35
   ADP + ribose-5-phosphate <-> Phosphate + ADPribose  (cytosol)
   Genes: 1587__SBML_DOT*SBML_DOT__peg_._2053

222. isopentadecanoyl-lipoteichoic acid synthesis (n=24), linked, unsubstituted, EC 2.7.8.12
   24 CDPglycerol + Diglucosyl-1,2 diisopentadecanoylglycerol <-> 24 CMP + 24 H+ + Isopentadecanoyllipoteichoic acid (n=24), linked, unsubstituted  (cytosol)
   Genes: 1587__SBML_DOT*SBML_DOT__peg_._2064

223. isopentadecanoyl-lipoteichoic acid synthesis (n=24), linked, glucose substituted, EC 2.4.1.52
   24 UDP-glucose + Isopentadecanoyllipoteichoic acid (n=24), linked, unsubstituted <-> 24 UDP + Isopentadecanoyllipoteichoic acid (n=24), linked, glucose substituted  (cytosol)
   Genes: 1587__SBML_DOT*SBML_DOT__peg_._2056

224. isopentadecanoyl-lipoteichoic acid synthesis (n=24), unlinked, D-alanine substituted
   24 ATP + 24 D-Alanine + Isopentadecanoyllipoteichoic acid (n=24), linked, unsubstituted -> 24 PPi + 24 AMP + 48 H+ + Isopentadecanoyllipoteichoic acid (n=24), linked, D-alanine substituted  (cytosol)
   Genes: 1587__SBML_DOT*SBML_DOT__peg_._1642

225. CMP-N-acetylneuraminate:alpha-N-acetylneuraminyl-2,3-beta-D-galactoside alpha-2,8-N-acetylneuraminyltransferase, EC 2.4.99.8
   CMP-N-acetylneuraminate + alpha-N-Acetylneuraminyl-2,3-beta-D-galactosyl-R <-> CMP + H+ + alpha-N-Acetylneuraminyl-2,8-alpha-N-acetylneuraminyl-2,3-beta-D- galactosyl-R  (cytosol)
   Genes: 1587__SBML_DOT*SBML_DOT__peg_._766

226. Lysolecithin 2,3-acylmutase, EC 5.4.1.1
   3-Lysolecithin <-> 2-Lysolecithin  (cytosol)
   Genes: 1587__SBML_DOT*SBML_DOT__peg_._32

227. isopentadecanoyl-phosphatidate cytidylyltransferase, EC 2.7.7.41
   CTP + 1,2-diisopentadecanoyl-sn-glycerol 3-phosphate <-> PPi + H+ + CDP-1,2-diisopentadecanoylglycerol  (cytosol)
   Genes: 1587__SBML_DOT*SBML_DOT__peg_._703

228. Dihydrolipoamide:NAD+ oxidoreductase, EC 1.8.1.4
   NAD + Dihydrolipoamide <-> NADH + H+ + Lipoamide  (cytosol)
   Genes: 1587__SBML_DOT*SBML_DOT__peg_._502

229. 6-phospho-beta-D-glucosyl-(1->4)-D-glucose 6-phosphoglucohydrolase, EC 3.2.1.86
   H2O + cellobiose 6-phoshate -> D-Glucose + D-glucose-6-phosphate  (cytosol)
   Genes: (1587__SBML_DOT*SBML_DOT__peg_._1021 or 1587__SBML_DOT*SBML_DOT__peg_._237 or 1587__SBML_DOT*SBML_DOT__peg_._238 or 1587__SBML_DOT*SBML_DOT__peg_._244 or 1587__SBML_DOT*SBML_DOT__peg_._41 or 1587__SBML_DOT*SBML_DOT__peg_._42) or (1587__SBML_DOT*SBML_DOT__peg_._1021 or 1587__SBML_DOT*SBML_DOT__peg_._237 or 1587__SBML_DOT*SBML_DOT__peg_._238 or 1587__SBML_DOT*SBML_DOT__peg_._244 or 1587__SBML_DOT*SBML_DOT__peg_._41 or 1587__SBML_DOT*SBML_DOT__peg_._42)

230. 8-methyl-trans-non-2-enoyl-ACP:NAD+ oxidoreductase (A-specific), EC 1.3.1.0
   NADH + H+ + 8-methyl-trans-non-2-enoyl-ACP -> NAD + 8-methyl-nonanoyl-ACP  (cytosol)
   Genes: 1587__SBML_DOT*SBML_DOT__peg_._1781

231. 8-methyl-nonanoyl-ACP:malonyl-[acyl-carrier-protein] C-acyltransferase (decarboxylating), EC 2.3.1.0
   Malonyl-acyl-carrierprotein- + 8-methyl-nonanoyl-ACP -> CO2 + ACP + 10-methyl-3-oxo-undecanoyl-ACP  (cytosol)
   Genes: 1587__SBML_DOT*SBML_DOT__peg_._1771 and 1587__SBML_DOT*SBML_DOT__peg_._1775

232. myristoyl-lipoteichoic acid synthesis (n=24), linked, unsubstituted, EC 2.7.8.12
   24 CDPglycerol + Diglucosyl-1,2 dimyristoylglycerol <-> 24 CMP + 24 H+ + Myristoyllipoteichoic acid (n=24), linked, unsubstituted  (cytosol)
   Genes: 1587__SBML_DOT*SBML_DOT__peg_._2064

233. myristoyl-lipoteichoic acid synthesis (n=24), unlinked, D-alanine substituted
   24 ATP + 24 D-Alanine + Myristoyllipoteichoic acid (n=24), linked, unsubstituted -> 24 PPi + 24 AMP + 50 H+ + Myristoyllipoteichoic acid (n=24), linked, D-alanine substituted  (cytosol)
   Genes: 1587__SBML_DOT*SBML_DOT__peg_._1642

234. myristoyl-lipoteichoic acid synthesis (n=24), linked, glucose substituted, EC 2.4.1.52
   24 UDP-glucose + Myristoyllipoteichoic acid (n=24), linked, unsubstituted <-> 24 UDP + Myristoyllipoteichoic acid (n=24), linked, glucose substituted  (cytosol)
   Genes: 1587__SBML_DOT*SBML_DOT__peg_._2056

235. Undecaprenyl-diphospho-N-acetylmuramoyl-(N-acetylglucosamine)-, EC 6.3.1.2
   ATP + NH3 + Undecaprenyl-diphospho-N-acetylmuramoyl--N-acetylglucosamine-L-ala-D-glu-meso-2-6-diaminopimeloyl-D-ala-D-ala -> ADP + Phosphate + H+ + Undecaprenyl-diphospho-N-acetylmuramoyl-(N-acetylglucosamine)-L-alanyl-D-glutaminyl-meso-2,6-diaminopimeloyl-D-alanyl-D-alanine  (cytosol)
   Genes: 1587__SBML_DOT*SBML_DOT__peg_._910

236. CDP-glycerol:poly(glycerophosphate) glycerophosphotransferase, EC 2.7.8.12
   45 CDPglycerol + N-Acetyl-beta-D-mannosaminyl-1,4-N-acetyl-D- glucosaminyldiphosphoundecaprenol <-> 45 CMP + 45 H+ + Prenol-45n teichoic acid  (cytosol)
   Genes: 1587__SBML_DOT*SBML_DOT__peg_._2064 and 1587__SBML_DOT*SBML_DOT__peg_._2064

237. Poly(glycerol-phosphate) alpha-glucosyltransferase, EC 2.4.1.52
   45 UDP-glucose + Prenol-45n teichoic acid <-> 45 UDP + Prenol-45n teichoic acid-glucose substituted  (cytosol)
   Genes: 1587__SBML_DOT*SBML_DOT__peg_._2056

238. D-alanine-poly(phosphoribitol) ligase, EC 6.1.1.13
   45 ATP + 45 D-Alanine + Prenol-45n teichoic acid -> 45 PPi + 45 AMP + 90 H+ + Prenol-45n teichoic acid-alanine substituted  (cytosol)
   Genes: 1587__SBML_DOT*SBML_DOT__peg_._1639 and 1587__SBML_DOT*SBML_DOT__peg_._1640 and 1587__SBML_DOT*SBML_DOT__peg_._1642

239. adenylate kinase (Inorganic triphosphate)
   AMP + Triphosphate <-> ADP + PPi  (cytosol)
   Genes: 1587__SBML_DOT*SBML_DOT__peg_._1247

240. rxn04133
   H2O + 5-Hydroxyisourate -> CO2 + H+ + Allantoin  (cytosol)

241. palmitoyl-lipoteichoic acid synthesis (n=24), linked, unsubstituted, EC 2.7.8.12
   24 CDPglycerol + Diglucosyl-1,2 dipalmitoylglycerol <-> 24 CMP + 24 H+ + Palmitoyllipoteichoic acid (n=24), linked, unsubstituted  (cytosol)
   Genes: 1587__SBML_DOT*SBML_DOT__peg_._2064

242. palmitoyl-lipoteichoic acid synthesis (n=24), linked, glucose substituted, EC 2.4.1.52
   24 UDP-glucose + Palmitoyllipoteichoic acid (n=24), linked, unsubstituted <-> 24 UDP + Palmitoyllipoteichoic acid (n=24), linked, glucose substituted  (cytosol)
   Genes: 1587__SBML_DOT*SBML_DOT__peg_._2056

243. palmitoyl-lipoteichoic acid synthesis (n=24), unlinked, D-alanine substituted
   24 ATP + 24 D-Alanine + Palmitoyllipoteichoic acid (n=24), linked, unsubstituted -> 24 PPi + 24 AMP + 48 H+ + Palmitoyllipoteichoic acid (n=24), linked, D-alanine substituted  (cytosol)
   Genes: 1587__SBML_DOT*SBML_DOT__peg_._1642

244. Acetamide amidohydrolase, EC 3.5.1.4
   H2O + Acetamide -> NH3 + Acetate  (cytosol)
   Genes: 1587__SBML_DOT*SBML_DOT__peg_._2084

245. hydrogen peroxide reductase (thioredoxin), EC 1.11.1.-
   H2O2 + trdrd -> 2 H2O + trdox  (cytosol)
   Genes: Thioredoxin

246. trans-Octodec-2-enoyl-ACP:NAD+ oxidoreductase (A-specific), EC 1.3.1.0
   NADH + H+ + trans-Octodec-2-enoyl-ACP -> NAD + Octodecanoyl-ACP  (cytosol)
   Genes: 1587__SBML_DOT*SBML_DOT__peg_._1781

247. CDP-diacylglycerol synthetase (n-C14:0), EC 2.7.7.41
   CTP + 1,2-ditetradecanoyl-sn-glycerol 3-phosphate <-> PPi + H+ + CDP-1,2-ditetradecanoylglycerol  (cytosol)
   Genes: 1587__SBML_DOT*SBML_DOT__peg_._703

248. 2-dehydropantoate formaldehyde-lyase (3-methyl-2-oxobutanoate-forming), EC 2.1.2.11, 4.1.2.12
   2-Dehydropantoate <-> Formaldehyde + 3-Methyl-2-oxobutanoate  (cytosol)
   Genes: 1587__SBML_DOT*SBML_DOT__peg_._873

249. formaldehyde:NAD+ oxidoreductase (mycothiol-formylating), EC 1.2.1.-, 1.2.1.66
   NAD + Formaldehyde + Mycothiol <-> NADH + H+ + S-Formylmycothiol  (cytosol)
   Genes: 1587__SBML_DOT*SBML_DOT__peg_._217

250. Lysophospholipase L1 (2-acylglycerophosphoglycerol, n-C18:0) (periplasm), EC 3.1.1.5
   H+ + ocdca + Glycerophosphoglycerol -> H2O + 1-Acyl-sn-glycero-3-phosphoglycerol octadecanoyl  (cytosol)

251. Phospholipase A2 (phosphatidylglycerol, n-C18:0) (periplasm), EC 3.1.1.4
   H+ + ocdca + 1-Acyl-sn-glycero-3-phosphoglycerol octadecanoyl -> H2O + Phosphatidylglycerol dioctadecanoyl  (cytosol)

252. stearoyl-cardiolipin synthase
   2 Phosphatidylglycerol dioctadecanoyl -> Glycerol + Stearoylcardiolipin (B. subtilis)  (cytosol)

253. 2-octaprenyl-6-methoxyphenol hydroxylase
   O2 + 2-Octaprenyl-6-methoxyphenol -> H2O + 2-Octaprenyl-6-methoxy-1,4-benzoquinone  (cytosol)

254. TECA4S
   H2O + 30 UDP-glucose + 30 UDP-N-acetyl-D-galactosamine -> 30 UDP + 30 H+ + 30 UMP + tcam  (cytosol)

255. trans-hexaprenyltranstransferase, EC 2.5.1.-, 2.5.1.30
   Isopentenyldiphosphate + all-trans-Hexaprenyl diphosphate -> PPi + H+ + all-trans-Heptaprenyl diphosphate  (cytosol)

256. rxn12008, EC 2.5.1.-
   Isopentenyldiphosphate + all-trans-Heptaprenyl diphosphate -> PPi + H+ + Farnesylfarnesylgeraniol  (cytosol)

257. 2-octaprenylphenol hydroxylase
   O2 + 2 2-Octaprenylphenol -> 2 2-Octaprenyl-6-hydroxyphenol  (cytosol)

258. Lysophospholipase L2 (2-acylglycerophosphoethanolamine, n-C18:0), EC 3.1.1.5
   H+ + Glycerophosphoethanolamine + ocdca -> H2O + 2-Acyl-sn-glycero-3-phosphoethanolamine (n-C18:0)  (cytosol)

259. Phospholipase A1 (phosphatidylethanolamine, n-C18:0) (periplasm), EC 3.1.1.32
   H+ + ocdca + 2-Acyl-sn-glycero-3-phosphoethanolamine (n-C18:0) -> H2O + phosphatidylethanolamine dioctadecanoyl  (cytosol)

260. cob(II)yrinic acid a,c-diamide reductase
   NAD + H+ + 2 Cob(I)yrinate diamide -> NADH + 2 Cob(II)yrinate diamide  (cytosol)

261. Adenosine 3',5'-bisphosphate 3'-phosphohydrolase, EC 3.1.3.7
   H2O + Adenosine 3-5-bisphosphate -> Phosphate + AMP  (cytosol)

262. Methyltransferase, EC 2.1.1.-
   S-Adenosyl-L-methionine + Tetrahydropteroyltri-L-glutamate -> S-Adenosyl-homocysteine + H+ + 5-Methyltetrahydropteroyltri-L-glutamate  (cytosol)
   Genes: 1587__SBML_DOT*SBML_DOT__peg_._1789

263. precorrin-5 C1-methyltransferase, EC 2.1.1.-
   S-Adenosyl-homocysteine + H+ + Acetaldehyde + Cobalt-precorrin 6 -> H2O + S-Adenosyl-L-methionine + Cobalt-precorrin 5  (cytosol)

264. S-adenosylmethione:2-demethylmenaquinone methyltransferase
   S-Adenosyl-L-methionine + 2-Demethylmenaquinone 8 -> S-Adenosyl-homocysteine + H+ + Menaquinone 8  (cytosol)

265. precorrin-6Y C5,15-methyltransferase (decarboxylating), EC 2.1.1.132
   CO2 + 2 S-Adenosyl-homocysteine + H+ + Cobalt-precorrin 8 -> 2 S-Adenosyl-L-methionine + Cobalt-precorrin 6B  (cytosol)

266. Cobalt-precorrin-2 C(20)-methyltransferase, EC 2.1.1.151
   S-Adenosyl-homocysteine + Cobalt-precorrin 3 -> S-Adenosyl-L-methionine + 2 H+ + Cobalt-precorrin 2  (cytosol)

267. S-adenosylmethione:2-demthylmenaquinone methyltransferase (menaquinone 7)
   S-Adenosyl-homocysteine + H+ + Menaquinone 7 -> S-Adenosyl-L-methionine + 2dmmq7  (cytosol)

268. 1,4-dihydroxy-2-naphthoate octaprenyltransferase
   NADH + CO2 + PPi + H+ + 2dmmq7 -> NAD + 1-4-Dihydroxy-2-naphthoate + all-trans-Heptaprenyl diphosphate  (cytosol)

269. L-Lactate dehydrogenase (menaquinone), EC 1.1.2.3
   L-Lactate + Menaquinone 8 -> Pyruvate + Menaquinol 8  (cytosol)
   Genes: 1587__SBML_DOT*SBML_DOT__peg_._1293 or 1587__SBML_DOT*SBML_DOT__peg_._284 or 1587__SBML_DOT*SBML_DOT__peg_._928

270. biotin-carboxyl-carrier-protein:carbon-dioxide ligase (ADP-forming), EC 6.3.4.14
   ATP + H2CO3 + Holo-[carboxylase] <-> ADP + Phosphate + H+ + Carboxybiotin-carboxyl-carrier protein  (cytosol)
   Genes: 1587__SBML_DOT*SBML_DOT__peg_._1776 and 1587__SBML_DOT*SBML_DOT__peg_._1778

271. Acetyl-CoA:carbon-dioxide ligase (ADP-forming), EC 6.4.1.2
   Acetyl-CoA + Carboxybiotin-carboxyl-carrier protein -> Malonyl-CoA + Holo-[carboxylase]  (cytosol)
   Genes: 1587__SBML_DOT*SBML_DOT__peg_._1779 and 1587__SBML_DOT*SBML_DOT__peg_._1780